Lipoic acid metabolism in Lactobacillus brevis KB290
Subsystem of Path2Models BMID000000142807, a genome-scale metabolic model of Lactobacillus brevis KB290. It holds 2 reactions and 3 genes.
The model assigns no subsystems; reactions are grouped by the KEGG pathway of their KEGG reaction, so a group may be only a fragment of its pathway. Arrows are two-way because the pipeline did not curate directions.

- AMP + a [lipoyl-carrier protein] N6-lipoyl-L-lysine <=> lipoyl-AMP(1-) + apoprotein in the intracellular. R07771 (EC 2.7.7.63), encoded by LVISKB_0181 or LVISKB_1588 or LVISKB_1931.
- H(+) + lipoate + ATP <=> diphosphate(3-) + lipoyl-AMP(1-) in the intracellular. ATP:lipoate adenylyltransferase (EC 2.7.7.63), encoded by LVISKB_0181 or LVISKB_1588 or LVISKB_1931.